One subsystem of Path2Models BMID000000140547, a genome-scale metabolic model of Prosthecochloris aestuarii (strain DSM 271 / SK 413): 4 reactions and 3 genes.
The model assigns no subsystems; reactions are grouped by the KEGG pathway of their KEGG reaction, so a group may be only a fragment of its pathway. Arrows are two-way because the pipeline did not curate directions.

reaction | equation | compartment | EC | gene rule | PMID
Glutaconyl-1-CoA carboxy-lyase | H(+) + trans-glutaconyl-CoA ⇌ CO(2) + crotonoyl-CoA(4-) | intracellular | 1.3.8.6, 4.1.1.70 | MetaCyc_GHUT_952_MONOMER | -
4-Oxalocrotonate carboxy-lyase | H(+) + (3E)-2-oxohex-3-enedioate ⇌ CO(2) + 2-Hydroxy-2,4-pentadienoate | intracellular | 4.1.1.77 | - | -
acetaldehyde:NAD+ oxidoreductase (CoA-acetylating) | H(+) + NADH(2-) + acetyl-CoA(4-) ⇌ CoA + acetaldehyde + NAD(+) | intracellular | 1.2.1.10 | MetaCyc_GHUT_1905_MONOMER or MetaCyc_GHUT_1966_MONOMER | -
2-Hydroxymuconate semialdehyde:NAD+ 6-oxidoreductase | 2-Hydroxymuconate semialdehyde + H2O + NAD(+) ⇌ H(+) + NADH(2-) + (3E)-2-oxohex-3-enedioate | intracellular | 1.2.1.-, 1.2.1.32, 1.2.1.85 | MetaCyc_GHUT_1905_MONOMER | -

Genes: MetaCyc_GHUT_1905_MONOMER, MetaCyc_GHUT_1966_MONOMER, MetaCyc_GHUT_952_MONOMER

Subsystem: Benzoate degradation